# Metabolic pathways - Bacillus sp. BS34A (part 6 of 8)
KEGG pathway bacl01100
Organism: Bacillus sp. BS34A (Prokaryotes > Bacteria > Bacilli > Bacillus)
Derived from the reference map by orthology, which does not show that the pathway is active here.

Further reactions:
Pyridoxine <=> Pyridoxine phosphate. ATP + Pyridoxine <=> ADP + Pyridoxine phosphate (R01909, EC 2.7.1.35). Catalysed by pyridoxine kinase: thiD (BS34A_41200).
Glycine <=> L-2-Amino-3-oxobutanoic acid. Acetyl-CoA + Glycine <=> CoA + L-2-Amino-3-oxobutanoic acid (R00371, EC 2.3.1.29). Catalysed by glycine C-acetyltransferase: kbl (BS34A_18670).
L-Threonine <=> L-2-Amino-3-oxobutanoic acid. L-Threonine + NAD+ <=> L-2-Amino-3-oxobutanoic acid + NADH + H+ (R01465, EC 1.1.1.103). Catalysed by threonine 3-dehydrogenase: tdh (BS34A_18660).
Acetate <=> Acetyl adenylate. ATP + Acetate <=> Diphosphate + Acetyl adenylate (R00316, EC 6.2.1.1). Catalysed by acetyl-CoA synthetase: ytcI, acsA.
Acetyl adenylate <=> Acetyl-CoA. Acetyl adenylate + CoA <=> AMP + Acetyl-CoA (R00236, EC 6.2.1.1). Catalysed by acetyl-CoA synthetase: ytcI, acsA.
Acetaldehyde <=> Acetate. Acetaldehyde + NAD+ + H2O <=> Acetate + NADH + H+ (R00710, EC 1.2.1.3). Catalysed by aldehyde dehydrogenase (NAD+): dhaS, ywdH, aldY, aldX.
Pyruvate <=> Acetyl phosphate. Pyruvate + Orthophosphate + Oxygen <=> Acetyl phosphate + Hydrogen peroxide + CO2 (R00207, EC 1.2.3.3). Catalysed by pyruvate oxidase: ydaP (BS34A_04970).
Acetyl phosphate <=> Acetate. Acetyl phosphate + H2O <=> Acetate + Orthophosphate (R00317, EC 3.6.1.7). Catalysed by acylphosphatase: yflL (BS34A_08620).
Pyruvate <=> Acetyl-CoA. Pyruvate + CoA + NAD+ <=> Acetyl-CoA + CO2 + NADH + H+ (R00209, EC 1.2.1.104). Catalysed by pyruvate dehydrogenase E1 component subunit alpha: pdhA (BS34A_16180); pyruvate dehydrogenase E1 component subunit beta: pdhB (BS34A_16190); dihydrolipoyl dehydrogenase: acoL, pdhD, lpdV; pyruvate dehydrogenase E2 component (dihydrolipoyllysine-residue acetyltransferase): acoC (BS34A_09050), pdhC (BS34A_16200).
Pyruvate <=> (S)-Lactate. (S)-Lactate + NAD+ <=> Pyruvate + NADH + H+ (R00703, EC 1.1.1.27). Catalysed by L-lactate dehydrogenase: ldh (BS34A_03600).
Pyruvate <=> L-Cysteine. L-Cysteine + H2O <=> Hydrogen sulfide + Pyruvate + Ammonia (R00782, EC 4.4.1.1, 4.4.1.13). Catalysed by cysteine-S-conjugate beta-lyase: yjcJ; cysteine-S-conjugate beta-lyase: patB; cystathionine gamma-lyase / homocysteine desulfhydrase: yrhB.
L-Cystine <=> Thiocysteine. L-Cystine + H2O <=> Pyruvate + Ammonia + Thiocysteine (R02408, EC 4.4.1.1, 4.4.1.13). Catalysed by cysteine-S-conjugate beta-lyase: yjcJ; cysteine-S-conjugate beta-lyase: patB; cystathionine gamma-lyase / homocysteine desulfhydrase: yrhB.
L-Cysteate <=> 3-Sulfopyruvate. L-Cysteate + 2-Oxoglutarate <=> 3-Sulfopyruvate + L-Glutamate (R02433, EC 2.6.1.1). Catalysed by aspartate aminotransferase: aspB; aspartate aminotransferase: yhdR.
Pyruvate <=> D-Alanine. D-Alanine + 2-Oxoglutarate <=> Pyruvate + D-Glutamate (R01148, EC 2.6.1.21). Catalysed by D-alanine transaminase: dat.
D-Alanine <=> D-Alanyl-D-alanine. ATP + 2 D-Alanine <=> ADP + Orthophosphate + D-Alanyl-D-alanine (R01150, EC 6.3.2.4). Catalysed by D-alanine-D-alanine ligase: ddl (BS34A_05200).
D-Alanine <=> O-D-Alanyl-poly(ribitol phosphate). ATP + D-Alanine + Poly(ribitol phosphate) <=> AMP + Diphosphate + O-D-Alanyl-poly(ribitol phosphate) (R02718, EC 6.1.1.13). Catalysed by D-alanine--poly(phosphoribitol) ligase subunit 1: dltA (BS34A_41710); D-alanine--poly(phosphoribitol) ligase subunit 2: dltC (BS34A_41730).
Pyruvate <=> D-Alanine. D-Amino acid + Pyruvate <=> 2-Oxo acid + D-Alanine (R01344, EC 2.6.1.21). Catalysed by D-alanine transaminase: dat.
L-Cysteine <=> D-Cysteine (R00903, EC 5.1.1.10). Catalysed by amino-acid racemase: racX.
3-Sulfinylpyruvate <=> 3-Sulfino-L-alanine. 3-Sulfino-L-alanine + 2-Oxoglutarate <=> 3-Sulfinylpyruvate + L-Glutamate (R02619, EC 2.6.1.1). Catalysed by aspartate aminotransferase: aspB; aspartate aminotransferase: yhdR.
3-Sulfino-L-alanine <=> L-Cysteine. L-Cysteine + Oxygen <=> 3-Sulfino-L-alanine (R00893, EC 1.13.11.20). Catalysed by cysteine dioxygenase: cdoA (BS34A_34070).
L-Cysteine + [Enzyme]-cysteine <=> [Enzyme]-S-sulfanylcysteine. [Enzyme]-cysteine + L-Cysteine <=> [Enzyme]-S-sulfanylcysteine + L-Alanine (R07460, EC 2.8.1.7). Catalysed by cysteine desulfurase: iscS_1 (BS34A_30020), nifS (BS34A_30420), iscS_2 (BS34A_32240).
Taurine <=> Sulfoacetaldehyde. Taurine + Pyruvate <=> Sulfoacetaldehyde + L-Alanine (R05652, EC 2.6.1.77). Catalysed by taurine-pyruvate aminotransferase: yhxA (BS34A_10460).
Mercaptopyruvate <=> L-Cysteine. L-Cysteine + 2-Oxoglutarate <=> Mercaptopyruvate + Glutamate (R00896, EC 2.6.1.1). Catalysed by aspartate aminotransferase: aspB; aspartate aminotransferase: yhdR.
Phosphoenolpyruvate <=> Pyruvate. Nucleoside triphosphate + Pyruvate <=> NDP + Phosphoenolpyruvate (R02320, EC 2.7.1.40). Catalysed by pyruvate kinase: pyk.
Oxaloacetate <=> L-Aspartate. L-Aspartate + H2O + Oxygen <=> Oxaloacetate + Ammonia + Hydrogen peroxide (R00357, EC 1.4.3.16, 1.4.3.2). Catalysed by L-aspartate oxidase: nadB; L-amino-acid oxidase: yobN.
2-Oxoglutarate <=> Succinyl-CoA. 2-Oxoglutarate + CoA + NAD+ <=> Succinyl-CoA + CO2 + NADH + H+ (R08549, EC 1.2.1.105). Catalysed by 2-oxoglutarate dehydrogenase E1 component: sucA; dihydrolipoyl dehydrogenase: acoL, pdhD, lpdV; 2-oxoglutarate dehydrogenase E2 component (dihydrolipoamide succinyltransferase): odhB.
D-Glutamate <=> D-Glutamine. D-Glutamine + H2O <=> D-Glutamate + Ammonia (R01579, EC 3.5.1.2). Catalysed by glutaminase: ybgJ, ylaM; phosphoribosylformylglycinamidine synthase subunit PurQ / glutaminase: purQ.
L-Glutamine <=> D-Glutamine (R00579, EC 5.1.1.10). Catalysed by amino-acid racemase: racX.
2-Hydroxy-6-oxoocta-2,4,7-trienoate <=> 3-Vinylcatechol. 3-Vinylcatechol + Oxygen <=> 2-Hydroxy-6-oxoocta-2,4,7-trienoate (R05404, EC 1.13.11.2). Catalysed by catechol 2,3-dioxygenase: catE.
2-Methylpropanoyl-CoA <=> 2-Methylprop-2-enoyl-CoA. 2-Methylpropanoyl-CoA + Acceptor <=> 2-Methylprop-2-enoyl-CoA + Reduced acceptor (R02661, EC 1.3.8.1). Catalysed by butyryl-CoA dehydrogenase: acdA.
(S)-3-Hydroxyisobutyrate <=> (S)-Methylmalonate semialdehyde. (S)-3-Hydroxyisobutyrate + NAD+ <=> (S)-Methylmalonate semialdehyde + NADH + H+ (R05066, EC 1.1.1.31). Catalysed by 3-hydroxyisobutyrate dehydrogenase: ykwC (BS34A_15520).
(S)-Methylmalonate semialdehyde <=> Propanoyl-CoA. (S)-Methylmalonate semialdehyde + CoA + NAD+ <=> Propanoyl-CoA + CO2 + NADH + H+ (R00935, EC 1.2.1.27). Catalysed by malonate-semialdehyde dehydrogenase (acetylating) / methylmalonate-semialdehyde dehydrogenase: mmsA.
(S)-Methylmalonate semialdehyde <=> Methylmalonate. (S)-Methylmalonate semialdehyde + NAD+ + H2O <=> Methylmalonate + NADH + H+ (R03869, EC 1.2.1.3). Catalysed by aldehyde dehydrogenase (NAD+): dhaS, ywdH, aldY, aldX.
(S)-Methylmalonate semialdehyde <=> L-3-Aminoisobutanoate. L-3-Aminoisobutanoate + 2-Oxoglutarate <=> (S)-Methylmalonate semialdehyde + L-Glutamate (R04188, EC 2.6.1.22). Catalysed by 4-aminobutyrate aminotransferase / (S)-3-amino-2-methylpropionate transaminase / 5-aminovalerate transaminase: gabT.
2-Methylpropanoyl-CoA <=> [Dihydrolipoyllysine-residue (2-methylpropanoyl)transferase] S-(2-methylpropanoyl)dihydrolipoyllysine. 2-Methylpropanoyl-CoA + Enzyme N6-(dihydrolipoyl)lysine <=> CoA + [Dihydrolipoyllysine-residue (2-methylpropanoyl)transferase] S-(2-methylpropanoyl)dihydrolipoyllysine (R02662, EC 2.3.1.168). Catalysed by 2-oxoisovalerate dehydrogenase E2 component (dihydrolipoyl transacylase): bkdB.
D-Phenylalanine <=> Phenylpyruvate. D-Phenylalanine + 2-Oxoglutarate <=> Phenylpyruvate + D-Glutamate (R01582, EC 2.6.1.21). Catalysed by D-alanine transaminase: dat.
L-Phenylalanine <=> Phenylpyruvate. L-Phenylalanine + H2O + Oxygen <=> Phenylpyruvate + Ammonia + Hydrogen peroxide (R00689, EC 1.4.3.2). Catalysed by L-amino-acid oxidase: yobN.
4-Hydroxyphenylacetate <=> 3,4-Dihydroxyphenylacetate. 4-Hydroxyphenylacetate + Oxygen + NADH + H+ <=> 3,4-Dihydroxyphenylacetate + NAD+ + H2O (R02698, EC 1.14.14.9). Catalysed by 4-hydroxyphenylacetate 3-monooxygenase: yoaI (BS34A_20630).
4-Hydroxy-3-methoxy-benzaldehyde <=> Vanillate. 4-Hydroxy-3-methoxy-benzaldehyde + NAD+ + H2O <=> Vanillate + NADH + H+ (R05699, EC 1.2.1.67). Catalysed by vanillin dehydrogenase: yfmT (BS34A_08350).
Itaconate <=> Itaconyl-CoA. ATP + Itaconate + CoA <=> ADP + Orthophosphate + Itaconyl-CoA (R02404, EC 6.2.1.5). Catalysed by succinyl-CoA synthetase alpha subunit: sucD; succinyl-CoA synthetase beta subunit: sucC.
Glycerone phosphate <=> Methylglyoxal. Glycerone phosphate <=> Methylglyoxal + Orthophosphate (R01016, EC 4.2.3.3). Catalysed by methylglyoxal synthase: mgsA (BS34A_24770).
Glycerone phosphate <=> 2-Deoxy-5-keto-D-gluconic acid 6-phosphate. 2-Deoxy-5-keto-D-gluconic acid 6-phosphate <=> 3-Oxopropanoate + Glycerone phosphate (R05378, EC 4.1.2.29). Catalysed by 6-phospho-5-dehydro-2-deoxy-D-gluconate aldolase: iolJ (BS34A_42930).
2-Deoxy-5-keto-D-gluconic acid 6-phosphate <=> 2-Deoxy-5-keto-D-gluconic acid. 2-Deoxy-5-keto-D-gluconic acid + ATP <=> 2-Deoxy-5-keto-D-gluconic acid 6-phosphate + ADP (R05661, EC 2.7.1.92). Catalysed by 5-dehydro-2-deoxygluconokinase: iolC (BS34A_43000).
D-Ribulose 5-phosphate <=> D-Ribulose. ATP + D-Ribulose <=> ADP + D-Ribulose 5-phosphate (R01526, EC 2.7.1.16). Catalysed by L-ribulokinase: araB (BS34A_31410).
GTP <=> Guanosine 3'-diphosphate 5'-triphosphate. ATP + GTP <=> AMP + Guanosine 3'-diphosphate 5'-triphosphate (R00429, EC 2.7.6.5). Catalysed by GTP diphosphokinase / guanosine-3',5'-bis(diphosphate) 3'-diphosphatase: relA (BS34A_30130); GTP pyrophosphokinase: yjbM (BS34A_12820), ywaC (BS34A_41680).
Guanosine 3',5'-bis(diphosphate) <=> GDP. Guanosine 3',5'-bis(diphosphate) + H2O <=> GDP + Diphosphate (R00336, EC 3.1.7.2). Catalysed by GTP diphosphokinase / guanosine-3',5'-bis(diphosphate) 3'-diphosphatase: relA.
GDP <=> GTP. GTP + Pyruvate <=> GDP + Phosphoenolpyruvate (R00430, EC 2.7.1.40). Catalysed by pyruvate kinase: pyk.
3',5'-Cyclic GMP <=> GMP. 3',5'-Cyclic GMP + H2O <=> GMP (R01234, EC 3.1.4.17). Catalysed by 3',5'-cyclic-nucleotide phosphodiesterase: yngD (BS34A_20160).
Guanine <=> GMP. GMP + Diphosphate <=> Guanine + 5-Phospho-alpha-D-ribose 1-diphosphate (R01229, EC 2.4.2.22, 2.4.2.8). Catalysed by hypoxanthine phosphoribosyltransferase: hprT (BS34A_00870); xanthine phosphoribosyltransferase: xpt (BS34A_24330).
Xanthine <=> Xanthosine 5'-phosphate. Xanthosine 5'-phosphate + Diphosphate <=> Xanthine + 5-Phospho-alpha-D-ribose 1-diphosphate (R02142, EC 2.4.2.22, 2.4.2.8). Catalysed by hypoxanthine phosphoribosyltransferase: hprT; xanthine phosphoribosyltransferase: xpt.
Xanthosine 5'-phosphate <=> Xanthosine. Xanthosine 5'-phosphate + H2O <=> Xanthosine + Orthophosphate (R02719, EC 3.1.3.5). Catalysed by 5'-nucleotidase: yunD; 2',3'-cyclic-nucleotide 2'-phosphodiesterase / 3'-nucleotidase / 5'-nucleotidase: yfkN.
Xanthosine <=> Xanthine. Xanthosine + Orthophosphate <=> Xanthine + alpha-D-Ribose 1-phosphate (R02297, EC 2.4.2.1). Catalysed by purine-nucleoside phosphorylase: pupG; purine-nucleoside phosphorylase: deoD.
dGTP <=> dGMP. dGTP + H2O <=> dGMP + Diphosphate (R01855, EC 3.6.1.-). Catalysed by XTP/dITP diphosphohydrolase: ysnA (BS34A_30950).
Deoxyguanosine <=> dGMP. ATP + Deoxyguanosine <=> ADP + dGMP (R01967, EC 2.7.1.113). Catalysed by deoxyguanosine kinase: dgk (BS34A_00230).
Deoxyguanosine <=> dGMP. dGMP + H2O <=> Deoxyguanosine + Orthophosphate (R01968, EC 3.1.3.5). Catalysed by 5'-nucleotidase: yunD; 2',3'-cyclic-nucleotide 2'-phosphodiesterase / 3'-nucleotidase / 5'-nucleotidase: yfkN.
Deoxyguanosine <=> Guanine. Deoxyguanosine + Orthophosphate <=> Guanine + 2-Deoxy-D-ribose 1-phosphate (R01969, EC 2.4.2.1). Catalysed by purine-nucleoside phosphorylase: pupG; purine-nucleoside phosphorylase: deoD.
Dihydrofolate <=> Folate. Dihydrofolate + NAD+ <=> Folate + NADH + H+ (R02235, EC 1.5.1.3). Catalysed by dihydrofolate reductase: dfrA.
Folate <=> Tetrahydrofolate. Tetrahydrofolate + 2 NAD+ <=> Folate + 2 NADH + 2 H+ (R00937, EC 1.5.1.3). Catalysed by dihydrofolate reductase: dfrA.
Tetrahydrofolate <=> 10-Formyltetrahydrofolate. 10-Formyltetrahydrofolate + H2O <=> Formate + Tetrahydrofolate (R00944, EC 3.5.1.10). Catalysed by formyltetrahydrofolate deformylase: purU (BS34A_14510).
Folinic acid <=> 5,10-Methenyltetrahydrofolate. ATP + Folinic acid + H+ <=> ADP + Orthophosphate + 5,10-Methenyltetrahydrofolate (R02301, EC 6.3.3.2). Catalysed by 5-formyltetrahydrofolate cyclo-ligase: BS34A_27300.
Tetrahydrofolate <=> 10-Formyltetrahydrofolate. L-Methionyl-tRNA + 10-Formyltetrahydrofolate <=> Tetrahydrofolate + N-Formylmethionyl-tRNA (R03940, EC 2.1.2.9). Catalysed by methionyl-tRNA formyltransferase: fmt (BS34A_17420).
Tetrahydrofolate <=> 5,10-Methenyltetrahydrofolate. 5'-Phosphoribosylglycinamide + 5,10-Methenyltetrahydrofolate + H2O <=> 5'-Phosphoribosyl-N-formylglycinamide + Tetrahydrofolate (R04326, EC 2.1.2.2). Catalysed by phosphoribosylglycinamide formyltransferase 1: purN.
Folate <=> Tetrahydrofolate. Tetrahydrofolate + 2 NADP+ <=> Folate + 2 NADPH + 2 H+ (R00940, EC 1.5.1.3). Catalysed by dihydrofolate reductase: dfrA.
Dihydrofolate <=> Folate. Dihydrofolate + NADP+ <=> Folate + NADPH + H+ (R02236, EC 1.5.1.3). Catalysed by dihydrofolate reductase: dfrA.
L-Methionine <=> 4-Methylthio-2-oxobutanoic acid. L-Methionine + H2O + Oxygen <=> 4-Methylthio-2-oxobutanoic acid + Ammonia + Hydrogen peroxide (R00648, EC 1.4.3.2). Catalysed by L-amino-acid oxidase: yobN.
Adenosine <=> Adenine. Adenosine + Orthophosphate <=> Adenine + alpha-D-Ribose 1-phosphate (R01561, EC 2.4.2.1). Catalysed by purine-nucleoside phosphorylase: pupG; purine-nucleoside phosphorylase: deoD; purine-nucleoside/S-methyl-5'-thioadenosine phosphorylase / adenosine deaminase: ylmD.
AMP <=> Adenine. AMP + Diphosphate <=> Adenine + 5-Phospho-alpha-D-ribose 1-diphosphate (R00190, EC 2.4.2.7). Catalysed by adenine phosphoribosyltransferase: apt (BS34A_30140).
3',5'-Cyclic AMP <=> AMP. 3',5'-Cyclic AMP + H2O <=> AMP (R00191, EC 3.1.4.17). Catalysed by 3',5'-cyclic-nucleotide phosphodiesterase: yngD.
dATP <=> dADP. dATP + Pyruvate <=> dADP + Phosphoenolpyruvate (R01138, EC 2.7.1.40). Catalysed by pyruvate kinase: pyk.
dADP <=> dAMP. ATP + dAMP <=> ADP + dADP (R01547, EC 2.7.4.3). Catalysed by adenylate kinase: adk.
dAMP <=> Deoxyadenosine. dAMP + H2O <=> Deoxyadenosine + Orthophosphate (R02088, EC 3.1.3.5). Catalysed by 5'-nucleotidase: yunD; 2',3'-cyclic-nucleotide 2'-phosphodiesterase / 3'-nucleotidase / 5'-nucleotidase: yfkN.
Deoxyadenosine <=> Adenine. Deoxyadenosine + Orthophosphate <=> Adenine + 2-Deoxy-D-ribose 1-phosphate (R02557, EC 2.4.2.1). Catalysed by purine-nucleoside phosphorylase: pupG; purine-nucleoside phosphorylase: deoD.
dAMP <=> Deoxyadenosine. ATP + Deoxyadenosine <=> ADP + dAMP (R02089, EC 2.7.1.76). Catalysed by deoxyadenosine/deoxycytidine kinase: dck (BS34A_00220).
Methanesulfonic acid <=> Sulfite. Methanesulfonic acid + Reduced FMN + Oxygen <=> FMN + Sulfite + H2O + Formaldehyde (R10206, EC 1.14.14.34, 1.14.14.5). Catalysed by alkanesulfonate monooxygenase: ssuD (BS34A_10050).
L-Methionine <=> L-Methionine S-oxide. L-Methionine + Thioredoxin disulfide + H2O <=> L-Methionine S-oxide + Thioredoxin (R02025, EC 1.8.4.14). Catalysed by L-methionine (R)-S-oxide reductase: msrC (BS34A_32290).
Cob(I)yrinate a,c diamide <=> Adenosyl cobyrinate a,c diamide. Cob(I)yrinate a,c diamide + ATP <=> Adenosyl cobyrinate a,c diamide + Triphosphate (R05220, EC 2.5.1.17). Catalysed by cob(I)alamin adenosyltransferase: yvqK.
1-(5'-Phosphoribosyl)-5-amino-4-imidazolecarboxamide <=> 5-Amino-4-imidazolecarboxyamide. 1-(5'-Phosphoribosyl)-5-amino-4-imidazolecarboxamide + Diphosphate <=> 5-Amino-4-imidazolecarboxyamide + 5-Phospho-alpha-D-ribose 1-diphosphate (R04378, EC 2.4.2.7). Catalysed by adenine phosphoribosyltransferase: apt.
Hypoxanthine <=> Adenine. Adenine + H2O <=> Hypoxanthine + Ammonia (R01244, EC 3.5.4.2). Catalysed by adenine deaminase: yerA (BS34A_07520), adeC (BS34A_16110).
Hypoxanthine <=> Deoxyinosine. Deoxyinosine + Orthophosphate <=> Hypoxanthine + 2-Deoxy-D-ribose 1-phosphate (R02748, EC 2.4.2.1). Catalysed by purine-nucleoside phosphorylase: pupG; purine-nucleoside phosphorylase: deoD.
IMP <=> Hypoxanthine. IMP + Diphosphate <=> Hypoxanthine + 5-Phospho-alpha-D-ribose 1-diphosphate (R01132, EC 2.4.2.8). Catalysed by hypoxanthine phosphoribosyltransferase: hprT.
IMP <=> GMP. IMP + Ammonia + NADP+ <=> GMP + NADPH + H+ (R01134, EC 1.7.1.7). Catalysed by GMP reductase: guaC (BS34A_35090).
Dimethylallyl diphosphate <=> tRNA containing 6-isopentenyladenosine. Dimethylallyl diphosphate + tRNA adenine <=> Diphosphate + tRNA containing 6-isopentenyladenosine (R01122, EC 2.5.1.75). Catalysed by tRNA dimethylallyltransferase: miaA (BS34A_19030).
3-Methyl-2-oxobutanoic acid <=> L-Valine. L-Valine + H2O + NAD+ <=> 3-Methyl-2-oxobutanoic acid + Ammonia + NADH + H+ (R01434, EC 1.4.1.9). Catalysed by leucine dehydrogenase: bcd (BS34A_26440).
3-Methyl-2-oxobutanoic acid <=> [Dihydrolipoyllysine-residue (2-methylpropanoyl)transferase] S-(2-methylpropanoyl)dihydrolipoyllysine. 3-Methyl-2-oxobutanoic acid + Enzyme N6-(lipoyl)lysine <=> [Dihydrolipoyllysine-residue (2-methylpropanoyl)transferase] S-(2-methylpropanoyl)dihydrolipoyllysine + CO2 (R01701, EC 1.2.4.4). Catalysed by 2-oxoisovalerate dehydrogenase E1 component subunit alpha: bkdAA; 2-oxoisovalerate dehydrogenase E1 component subunit beta: bkdAB.
2-Oxobutanoate <=> 2-(alpha-Hydroxypropyl)thiamine diphosphate. 2-Oxobutanoate + Thiamin diphosphate <=> 2-(alpha-Hydroxypropyl)thiamine diphosphate + CO2 (R10996, EC 1.2.4.4). Catalysed by 2-oxoisovalerate dehydrogenase E1 component subunit alpha: bkdAA; 2-oxoisovalerate dehydrogenase E1 component subunit beta: bkdAB.
2-(alpha-Hydroxypropyl)thiamine diphosphate <=> Enzyme N6-(S-propyldihydrolipoyl)lysine. 2-(alpha-Hydroxypropyl)thiamine diphosphate + Enzyme N6-(lipoyl)lysine <=> Enzyme N6-(S-propyldihydrolipoyl)lysine + Thiamin diphosphate (R10997, EC 1.2.4.4). Catalysed by 2-oxoisovalerate dehydrogenase E1 component subunit alpha: bkdAA; 2-oxoisovalerate dehydrogenase E1 component subunit beta: bkdAB.
(S)-3-Methyl-2-oxopentanoic acid <=> L-Isoleucine. L-Isoleucine + NAD+ + H2O <=> (S)-3-Methyl-2-oxopentanoic acid + Ammonia + NADH + H+ (R02196, EC 1.4.1.9). Catalysed by leucine dehydrogenase: bcd.
(S)-3-Methyl-2-oxopentanoic acid <=> [Dihydrolipoyllysine-residue (2-methylpropanoyl)transferase] S-(2-methylbutanoyl)dihydrolipoyllysine. (S)-3-Methyl-2-oxopentanoic acid + Enzyme N6-(lipoyl)lysine <=> [Dihydrolipoyllysine-residue (2-methylpropanoyl)transferase] S-(2-methylbutanoyl)dihydrolipoyllysine + CO2 (R04225, EC 1.2.4.4). Catalysed by 2-oxoisovalerate dehydrogenase E1 component subunit alpha: bkdAA; 2-oxoisovalerate dehydrogenase E1 component subunit beta: bkdAB.
(S)-2-Methylbutanoyl-CoA <=> [Dihydrolipoyllysine-residue (2-methylpropanoyl)transferase] S-(2-methylbutanoyl)dihydrolipoyllysine. (S)-2-Methylbutanoyl-CoA + Enzyme N6-(dihydrolipoyl)lysine <=> CoA + [Dihydrolipoyllysine-residue (2-methylpropanoyl)transferase] S-(2-methylbutanoyl)dihydrolipoyllysine (R03174, EC 2.3.1.168). Catalysed by 2-oxoisovalerate dehydrogenase E2 component (dihydrolipoyl transacylase): bkdB.
alpha-D-Glucose <=> D-Fructose (R00878, EC 5.3.1.5). Catalysed by xylose isomerase: xylA (BS34A_19480).
D-Fructose <=> D-Fructose 6-phosphate. ATP + D-Fructose <=> ADP + D-Fructose 6-phosphate (R00760, EC 2.7.1.4). Catalysed by fructokinase: gmuE (BS34A_06710), ydjE (BS34A_07090).
D-Fructose 1-phosphate <=> Glycerone phosphate. D-Fructose 1-phosphate <=> Glycerone phosphate + D-Glyceraldehyde (R02568, EC 4.1.2.13). Catalysed by fructose-bisphosphate aldolase, class II: fbaA.
D-Fructose 1-phosphate <=> D-Fructose 1,6-bisphosphate. ATP + D-Fructose 1-phosphate <=> ADP + D-Fructose 1,6-bisphosphate (R13203, EC 2.7.1.56). Catalysed by 1-phosphofructokinase: fruK (BS34A_15980).
D-Mannose <=> D-Mannose 6-phosphate. Protein N(pi)-phospho-L-histidine + D-Mannose <=> Protein histidine + D-Mannose 6-phosphate (R02630, EC 2.7.1.191). Catalysed by mannose PTS system EIIBCA component: manP (BS34A_13300).
D-Fructose <=> D-Fructose 1-phosphate. Protein N(pi)-phospho-L-histidine + D-Fructose <=> Protein histidine + D-Fructose 1-phosphate (R03232, EC 2.7.1.202). Catalysed by fructose PTS system EIIBC or EIIC component: fruA (BS34A_15990).
alpha-D-Glucose <=> beta-D-Glucose (R01602, EC 5.1.3.3). Catalysed by aldose 1-epimerase: yoxA.
beta-D-Glucose <=> beta-D-Glucose 6-phosphate. ATP + beta-D-Glucose <=> ADP + beta-D-Glucose 6-phosphate (R01600, EC 2.7.1.2). Catalysed by glucokinase: glcK.
alpha-D-Glucose <=> Dextrin. Dextrin + H2O <=> D-Glucose + Dextrin (R01791, EC 3.2.1.10). Catalysed by oligo-1,6-glucosidase: ycdG (BS34A_03390), malL (BS34A_37650).
alpha-D-Glucose 6-phosphate <=> alpha-D-Glucose. Protein N(pi)-phospho-L-histidine + D-Glucose <=> Protein histidine + alpha-D-Glucose 6-phosphate (R02738, EC 2.7.1.199). Catalysed by sugar PTS system EIIA component: ypqE (BS34A_24510); glucose PTS system EIICBA or EIICB component: ptsG (BS34A_15450).
CTP <=> CMP. CTP + H2O <=> CMP + Diphosphate (R00515, EC 3.6.1.-). Catalysed by nucleoside triphosphate pyrophosphatase: maf (BS34A_30600).
CMP <=> Cytidine. CMP + H2O <=> Cytidine + Orthophosphate (R00511, EC 3.1.3.5). Catalysed by 5'-nucleotidase: yunD; 2',3'-cyclic-nucleotide 2'-phosphodiesterase / 3'-nucleotidase / 5'-nucleotidase: yfkN.
Cytidine <=> Uridine. Cytidine + H2O <=> Uridine + Ammonia (R01878, EC 3.5.4.5). Catalysed by cytidine deaminase: cdd (BS34A_27720).
Cytidine <=> Cytosine. Cytidine + Orthophosphate <=> Cytosine + alpha-D-Ribose 1-phosphate (R02296, EC 2.4.2.2). Catalysed by pyrimidine-nucleoside phosphorylase: pdp.
CMP <=> Cytidine. ATP + Cytidine <=> ADP + CMP (R00513, EC 2.7.1.48). Catalysed by uridine kinase: udk (BS34A_29810).
CMP <=> Cytidine. UTP + Cytidine <=> UDP + CMP (R00516). Catalysed by uridine kinase: udk.
CMP <=> Cytidine. GTP + Cytidine <=> GDP + CMP (R00517, EC 2.7.1.48). Catalysed by uridine kinase: udk.
CMP <=> Cytidine. dATP + Cytidine <=> dADP + CMP (R01548). Catalysed by uridine kinase: udk.
CMP <=> Cytidine. dGTP + Cytidine <=> dGDP + CMP (R02091). Catalysed by uridine kinase: udk.
CMP <=> Cytidine. dCTP + Cytidine <=> dCDP + CMP (R02371). Catalysed by uridine kinase: udk.
CMP <=> Cytidine. dUTP + Cytidine <=> dUDP + CMP (R02372). Catalysed by uridine kinase: udk.
CDP <=> CMP. ATP + CMP <=> ADP + CDP (R00512, EC 2.7.4.25). Catalysed by CMP/dCMP kinase: cmk (BS34A_25200).
dUDP <=> dUMP. ATP + dUMP <=> ADP + dUDP (R02098, EC 2.7.4.9). Catalysed by dTMP kinase: tmk.
dUMP <=> dCMP. dCMP + H2O <=> dUMP + Ammonia (R01663, EC 3.5.4.12). Catalysed by dCMP deaminase: comEB (BS34A_28020).
L-Lysine <=> (3S)-3,6-Diaminohexanoate (R00461, EC 5.4.3.2). Catalysed by lysine 2,3-aminomutase: kamA (BS34A_21850).
D-Lysine <=> 6-Amino-2-oxohexanoate. D-Lysine + 2-Oxo acid <=> 6-Amino-2-oxohexanoate + D-Amino acid (R02851, EC 2.6.1.21). Catalysed by D-alanine transaminase: dat.
L-Serine <=> D-Serine (R00589, EC 5.1.1.10). Catalysed by amino-acid racemase: racX.
D-Serine <=> Pyruvate. D-Serine <=> Pyruvate + Ammonia (R00221, EC 4.3.1.18). Catalysed by D-serine dehydratase: dsdA (BS34A_26110).
L-Serine <=> Dehydroalanine. L-Serine <=> Dehydroalanine + H2O (R00590, EC 4.3.1.17). Catalysed by L-serine dehydratase: sdaAB, sdaAA.
L-Serine <=> 5,10-Methylenetetrahydromethanopterin. L-Serine + 5,6,7,8-Tetrahydromethanopterin <=> 5,10-Methylenetetrahydromethanopterin + Glycine + H2O (R09099, EC 2.1.2.1). Catalysed by glycine hydroxymethyltransferase: glyA.
Chitosan <=> D-Glucosaminide. Chitosan + H2O <=> D-Glucosaminide + Chitosan (R02833, EC 3.2.1.132). Catalysed by chitosanase: csn (BS34A_29350).
Chitobiose <=> N-Acetyl-D-glucosamine. Chitobiose + H2O <=> 2 N-Acetyl-D-glucosamine (R00022, EC 3.2.1.52). Catalysed by beta-N-acetylhexosaminidase: ybbD (BS34A_02180).
Uroporphyrinogen I <=> Coproporphyrinogen I. Uroporphyrinogen I <=> Coproporphyrinogen I + 4 CO2 (R04972, EC 4.1.1.37). Catalysed by uroporphyrinogen decarboxylase: hemE.
Heme <=> Heme O. Heme + H2O + trans,trans-Farnesyl diphosphate <=> Heme O + Diphosphate (R07411, EC 2.5.1.141). Catalysed by heme o synthase: ctaO (BS34A_13390), ctaB (BS34A_16480).
Heme O <=> Heme A. Heme O + H2O + 2 Acceptor <=> Heme A + 2 Reduced acceptor (R07412, EC 1.17.99.9). Catalysed by heme a synthase: ctaA (BS34A_16470).
Hydroxyproline <=> L-1-Pyrroline-3-hydroxy-5-carboxylate. Hydroxyproline + NAD+ <=> L-1-Pyrroline-3-hydroxy-5-carboxylate + NADH + H+ (R03291, EC 1.5.1.2). Catalysed by pyrroline-5-carboxylate reductase: proG, proH, proI.
Hydroxyproline <=> L-1-Pyrroline-3-hydroxy-5-carboxylate. Hydroxyproline + NADP+ <=> L-1-Pyrroline-3-hydroxy-5-carboxylate + NADPH + H+ (R03293, EC 1.5.1.2). Catalysed by pyrroline-5-carboxylate reductase: proG, proH, proI.
alpha-D-Ribose 1-phosphate <=> D-Ribose 5-phosphate (R01057, EC 5.4.2.2, 5.4.2.7). Catalysed by phosphoglucomutase: pgcA; phosphopentomutase: drm (BS34A_25820).
UMP <=> UTP. UTP + H2O <=> UMP + Diphosphate (R00662, EC 3.6.1.-). Catalysed by nucleoside triphosphate pyrophosphatase: maf.
UMP <=> Uridine. UMP + H2O <=> Uridine + Orthophosphate (R00963, EC 3.1.3.5). Catalysed by 5'-nucleotidase: yunD; 2',3'-cyclic-nucleotide 2'-phosphodiesterase / 3'-nucleotidase / 5'-nucleotidase: yfkN.
UMP <=> Uracil. UMP + Diphosphate <=> Uracil + 5-Phospho-alpha-D-ribose 1-diphosphate (R00966, EC 2.4.2.9). Catalysed by uracil phosphoribosyltransferase: upp (BS34A_40040); pyrimidine operon attenuation protein / uracil phosphoribosyltransferase: pyrR (BS34A_17120).
UMP <=> Uridine. UTP + Uridine <=> UDP + UMP (R00967). Catalysed by uridine kinase: udk.
UMP <=> Uridine. GTP + Uridine <=> GDP + UMP (R00968, EC 2.7.1.48). Catalysed by uridine kinase: udk.
UMP <=> Uridine. ITP + Uridine <=> IDP + UMP (R00970). Catalysed by uridine kinase: udk.
UMP <=> Uridine. dGTP + Uridine <=> dGDP + UMP (R01880). Catalysed by uridine kinase: udk.
UMP <=> Uridine. dTTP + Uridine <=> dTDP + UMP (R02097). Catalysed by uridine kinase: udk.
UMP <=> Uridine. dCTP + Uridine <=> dCDP + UMP (R02327). Catalysed by uridine kinase: udk.
UMP <=> Uridine. dUTP + Uridine <=> dUDP + UMP (R02332). Catalysed by uridine kinase: udk.
Thiamin diphosphate <=> Thiamin monophosphate. Thiamin diphosphate + H2O <=> Thiamin monophosphate + Orthophosphate (R00615, EC 3.6.1.-). Catalysed by ribosome biogenesis GTPase / thiamine phosphate phosphatase: yloQ.
Thiamin diphosphate <=> Thiamin triphosphate. Thiamin diphosphate + ADP <=> Thiamin triphosphate + AMP (R11319, EC 2.7.4.3). Catalysed by adenylate kinase: adk.
Inositol 1-phosphate <=> myo-Inositol. Inositol 1-phosphate + H2O <=> myo-Inositol + Orthophosphate (R01185, EC 3.1.3.25). Catalysed by myo-inositol-1(or 4)-monophosphatase: suhB.
myo-Inositol <=> 2,4,6/3,5-Pentahydroxycyclohexanone. myo-Inositol + NAD+ <=> 2,4,6/3,5-Pentahydroxycyclohexanone + NADH + H+ (R01183, EC 1.1.1.18). Catalysed by myo-inositol 2-dehydrogenase / D-chiro-inositol 1-dehydrogenase: yrbE (BS34A_30310), iolG (BS34A_42960).
2,4,6/3,5-Pentahydroxycyclohexanone <=> 3D-3,5/4-Trihydroxycyclohexane-1,2-dione. 2,4,6/3,5-Pentahydroxycyclohexanone <=> 3D-3,5/4-Trihydroxycyclohexane-1,2-dione + H2O (R02782, EC 4.2.1.44). Catalysed by inosose dehydratase: iolE (BS34A_42980).
3D-3,5/4-Trihydroxycyclohexane-1,2-dione <=> 5-Deoxy-D-glucuronate. 3D-3,5/4-Trihydroxycyclohexane-1,2-dione + H2O <=> 5-Deoxy-D-glucuronate (R08603, EC 3.7.1.22). Catalysed by 3D-(3,5/4)-trihydroxycyclohexane-1,2-dione acylhydrolase (decyclizing): iolD (BS34A_42990).
5-Deoxy-D-glucuronate <=> 2-Deoxy-5-keto-D-gluconic acid (R08503, EC 5.3.1.30). Catalysed by 5-deoxy-glucuronate isomerase: iolB (BS34A_43010).
Links Menaquinol and Menaquinone. 2 Menaquinol + Oxygen + n H+ <=> 2 Menaquinone + 2 H2O + n H+ (R09492, EC 7.1.1.5). Catalysed by cytochrome aa3-600 menaquinol oxidase subunit II: qoxA (BS34A_41350); cytochrome aa3-600 menaquinol oxidase subunit I: qoxB (BS34A_41340); cytochrome aa3-600 menaquinol oxidase subunit III: qoxC (BS34A_41330); cytochrome aa3-600 menaquinol oxidase subunit IV: qoxD (BS34A_41320).
Menaquinone <=> Menaquinol. Menaquinone + H+ + NADH <=> Menaquinol + NAD+ (R02964, EC 1.6.5.2). Catalysed by NAD(P)H dehydrogenase (quinone): pnpB (BS34A_10230).
2-Polyprenyl-6-methoxy-1,4-benzoquinone <=> 2-Polyprenyl-3-methyl-6-methoxy-1,4-benzoquinone. 2-Polyprenyl-6-methoxy-1,4-benzoquinone + S-Adenosyl-L-methionine <=> 2-Polyprenyl-3-methyl-6-methoxy-1,4-benzoquinone + S-Adenosyl-L-homocysteine (R08774). Catalysed by demethylmenaquinone methyltransferase / 2-methoxy-6-polyprenyl-1,4-benzoquinol methylase: ubiE.
Links Ubiquinol and Ubiquinone. 2 Ubiquinol + Oxygen + 4 H+ <=> 2 Ubiquinone + 2 H2O + 4 H+ (R11325, EC 7.1.1.7). Catalysed by cytochrome bd ubiquinol oxidase subunit I: ythA (BS34A_33370), cydA (BS34A_41970); cytochrome bd ubiquinol oxidase subunit II: ythB (BS34A_33380), cydB (BS34A_41960).
